Ascorbate and aldarate metabolism in Escherichia coli TW11681
Subsystem of AGORA2 Escherichia coli TW11681, a genome-scale metabolic model of Escherichia coli TW11681, version 2.01. It holds 6 reactions and 4 genes.

1. L-ascorbate 6-phosphate lactonase (ASCBPL), EC 3.1.1.-
   L-ascorbate-6-phosphate + Water => 3-keto-L-gulonate-6-phosphate + proton  (cytosol)
   Genes: ESG_RS0100995

2. galactarate dehydratase (GALCTD), EC 4.2.1.42
   D-Galactarate => 5-Dehydro-4-deoxy-D-glucarate + Water  (cytosol)
   Genes: ESG_RS0117195

3. 5-dehydro-4-deoxyglucarate aldolase (GLCRAL), EC 4.1.2.20
   5-Dehydro-4-deoxy-D-glucarate => 2-Hydroxy-3-oxopropanoate + Pyruvate  (cytosol)
   Genes: ESG_RS0117180

4. 2-dehydro-3-deoxyglucarate aldolase (EC 4.1.2.20) (2DH3DGLCA)
   2-Hydroxy-3-oxopropanoate + Pyruvate <=> 2-Dehydro-3-deoxy-D-glucarate  (cytosol)
   Genes: ESG_RS0117180

5. glucarate dehydratase (GLCRD), EC 4.2.1.40
   D-glucarate(2-) => 5-Dehydro-4-deoxy-D-glucarate + Water  (cytosol)
   Genes: ESG_RS0110255

6. D-glucarate hydro-lyase (GLCRHL), EC 4.2.1.40
   D-glucarate(2-) => 2-Dehydro-3-deoxy-D-glucarate + Water  (cytosol)
   Genes: ESG_RS0110255

Genes: ESG_RS0117180, ESG_RS0100995, ESG_RS0117195, ESG_RS0110255